700447 (SBRG/Pseudomonas_putida_GEMs): Aromatic Compounds Degradation, Nicotinic acid pathway
Organism: an organism or community that the file does not name
6 reactions and 7 genes.
The model file names no subsystems; reactions are grouped by the subsystem or pathway that their identifiers have in BiGG, VMH, KEGG or MetaCyc, so a group may be only a fragment of its pathway.

- Nicotinate + 0.5 O2 -> 6-Hydroxynicotinate in the cytosol. Nicotinic acid 6 Hydroxylase, encoded by PP_3947 and PP_3948.
- 6-Hydroxynicotinate + 2 H+ + NADH + O2 -> CO2 + 2,5-Dihydroxypyridine + H2O + NAD+ in the cytosol. 6 hydroxynicotinic acid monooxygenase (EC 1.14.13.114), encoded by PP_3944.
- 2,5-Dihydroxypyridine + O2 -> H+ + N-Formyl maleamic acid in the cytosol. 2 5 dihydroxypyridine dioxygenase (EC 1.13.11.9), encoded by nicX [PP_3945].
- H2O + N-Formyl maleamic acid -> Formate + H+ + Maleamate in the cytosol. N Formyl maleate deformylase (EC 3.5.1.106), encoded by PP_3943.
- H2O + Maleamate -> Maleate + Ammonium in the cytosol. Pyrazinamidase (EC 3.5.1.107), encoded by PP_3941.
- Maleate <-> Fumarate in the cytosol. Maleate cis trans isomerase (EC 5.2.1.1), encoded by nicE [PP_3942].